# Cardiolipin Biosynthesis CL(i-13:0/a-21:0/i-12:0/i-18:0) (SMP0056354, PW057272)

Organism: Homo sapiens
Category: Disease

## Summary
Cardiolipin (CL) is an important component of the inner mitochondrial membrane where it constitutes about 20% of the total lipid composition. It is essential for the optimal function of numerous enzymes that are involved in mitochondrial energy metabolism. (Wikipedia) Cardiolipin biosynthesis occurs mainly in the mitochondria, but there also exists an alternative synthesis route for CDP-diacylglycerol that takes place in the endoplasmic reticulum. This second route may supplement this pathway. All membrane-localized enzymes are coloured dark green in the image. First, dihydroxyacetone phosphate (or glycerone phosphate) from glycolysis is used by the cytosolic enzyme glycerol-3-phosphate dehydrogenase [NAD(+)] to synthesize sn-glycerol 3-phosphate. Second, the mitochondrial outer membrane enzyme glycerol-3-phosphate acyltransferase esterifies an acyl-group to the sn-1 position of sn-glycerol 3-phosphate to form 1-acyl-sn-glycerol 3-phosphate (lysophosphatidic acid or LPA). Third, the enzyme 1-acyl-sn-glycerol-3-phosphate acyltransferase converts LPA into phosphatidic acid (PA or 1,2-diacyl-sn-glycerol 3-phosphate) by esterifying an acyl-group to the sn-2 position of the glycerol backbone. PA is then transferred to the inner mitochondrial membrane to continue cardiolipin synthesis. Fourth, magnesium-dependent phosphatidate cytidylyltransferase catalyzes the conversion of PA into CDP-diacylglycerol. Fifth, CDP-diacylglycerol--glycerol-3-phosphate 3-phosphatidyltransferase synthesizes phosphatidylglycerophosphate (PGP). Sixth, phosphatidylglycerophosphatase and protein-tyrosine phosphatase dephosphorylates PGP to form phosphatidylglycerol (PG). Last, cardiolipin synthase catalyzes the synthesis of cardiolipin by transferring a phosphatidyl group from a second CDP-diacylglycerol to PG. It requires a divalent metal cation cofactor. Newly synthesized cardiolipins undergo remodeling, a process carried out by the enzyme tafazzin. A mutated tafazzin gene disrupts this post-synthetic remodeling and causes Barth syndrome (BTHS), an X-linked human disease (PMID: 16973164). BTHS patients seem to lack acyl specificity and consequently, many potential cardiolipin species can exist (PMID: 16226238).

## Steps
1. NADH + Dihydroxyacetone phosphate + Hydrogen Ion => NAD + Glycerol 3-phosphate; catalysed by Glycerol-3-phosphate dehydrogenase [NAD(+)], cytoplasmic (GPD1)
2. Isotridecanoyl-CoA + Glycerol 3-phosphate => Coenzyme A + LPA(i-13:0/0:0); catalysed by Glycerol-3-phosphate acyltransferase 1, mitochondrial (GPAM)
3. LPA(i-13:0/0:0) + Anteisoheneicosanoyl-CoA => Coenzyme A + PA(i-13:0/a-21:0); catalysed by 1-acyl-sn-glycerol-3-phosphate acyltransferase epsilon (AGPAT5)
4. Cytidine triphosphate + PA(i-13:0/a-21:0) => Pyrophosphate + CDP-DG(i-13:0/a-21:0); catalysed by Phosphatidate cytidylyltransferase 2 (CDS2); EC 2.7.7.41
5. CDP-DG(i-13:0/a-21:0) + Glycerol 3-phosphate => Cytidine monophosphate + PGP(i-13:0/a-21:0); catalysed by CDP-diacylglycerol--glycerol-3-phosphate 3-phosphatidyltransferase, mitochondrial (PGS1); EC 2.7.8.5
6. PGP(i-13:0/a-21:0) + Water => PG(i-13:0/a-21:0) + Phosphate; catalysed by Phosphatidylglycerophosphatase and protein-tyrosine phosphatase 1 (PTPMT1)
7. CDP-DG(i-12:0/i-18:0) + PG(i-13:0/a-21:0) => Cytidine monophosphate + CL(i-13:0/a-21:0/i-12:0/i-18:0); catalysed by Cardiolipin synthase (CRLS1)

## Linked pathways
Glycolysis via Dihydroxyacetone phosphate

## Proteins
Phosphatidate cytidylyltransferase 2 (CDS2, O95674); Cardiolipin synthase (CRLS1, Q9UJA2); CDP-diacylglycerol--glycerol-3-phosphate 3-phosphatidyltransferase, mitochondrial (PGS1, Q32NB8); Glycerol-3-phosphate acyltransferase 1, mitochondrial (GPAM, Q9HCL2); Glycerol-3-phosphate dehydrogenase [NAD(+)], cytoplasmic (GPD1, P21695); Phosphatidylglycerophosphatase and protein-tyrosine phosphatase 1 (PTPMT1, Q8WUK0); 1-acyl-sn-glycerol-3-phosphate acyltransferase epsilon (AGPAT5, Q9NUQ2)

## Metabolites
Anteisoheneicosanoyl-CoA; CDP-DG(i-12:0/i-18:0); CDP-DG(i-13:0/a-21:0); CL(i-13:0/a-21:0/i-12:0/i-18:0); Coenzyme A; Cytidine monophosphate; Cytidine triphosphate; Dihydroxyacetone phosphate; Glycerol 3-phosphate; Hydrogen Ion; Isotridecanoyl-CoA; LPA(i-13:0/0:0); NAD; NADH; PA(i-13:0/a-21:0); PG(i-13:0/a-21:0); PGP(i-13:0/a-21:0); Phosphate; Pyrophosphate; Water

## References
PMID 16678169, PMID 21173190, PMID 22409430, PMID 18238778, PMID 16460752, PMID 24549054, PMID 7772607, PMID 14702039, PMID 17974005